# De Novo Triacylglycerol Biosynthesis TG(a-25:0/i-17:0/a-13:0) (SMP0147155)

Organism: Mus musculus
Category: Metabolite Pathway / Metabolic

## Summary
A triglyceride (TG, triacylglycerol, TAG, or triacylglyceride) is an ester derived from glycerol and three fatty acids. Triglycerides are the main constituents of body fat in humans and other animals, as well as vegetable fat. They are also present in the blood to enable the bidirectional transference of adipose fat and blood glucose from the liver, and are a major component of human skin oils. (Wikipedia) De novo biosynthesis of triglycerides is also known as the phosphatidic acid pathway, and it is mainly associated with the liver and adipose tissue. All membrane-localized enzymes are coloured dark green in the image. First, dihydroxyacetone phosphate (or glycerone phosphate) from glycolysis is used by the cytosolic enzyme glycerol-3-phosphate dehydrogenase [NAD(+)] to synthesize sn-glycerol 3-phosphate. Second, the mitochondrial outer membrane enzyme glycerol-3-phosphate acyltransferase esterifies an acyl-group to the sn-1 position of sn-glycerol 3-phosphate to form 1-acyl-sn-glycerol 3-phosphate (lysophosphatidic acid or LPA). The next three steps are localized to the endoplasmic reticulum membrane. The enzyme 1-acyl-sn-glycerol-3-phosphate acyltransferase converts LPA into phosphatidic acid (1,2-diacyl-sn-glycerol 3-phosphate) by esterifying an acyl-group to the sn-2 position of the glycerol backbone. Next, magnesium-dependent phosphatidate phosphatase catalyzes the conversion of phosphatidic acid into diacylglycerol. Last, the enzyme diacylglycerol O-acyltransferase synthesizes triacylglycerol from diacylglycerol and a fatty acyl-CoA.

## Reactions among these elements
1. Dihydroxyacetone phosphate + NADH => Glycerol 3-phosphate + NAD; catalysed by Glycerol-3-phosphate dehydrogenase [NAD(+)], cytoplasmic (Gpd1)
2. Anteisopentacosanoyl-CoA + Glycerol 3-phosphate => Coenzyme A + LysoPA(a-25:0/0:0); catalysed by Glycerol-3-phosphate acyltransferase (Gpam)
3. LysoPA(a-25:0/0:0) + Isoheptadecanoyl-CoA => Coenzyme A + PA(a-25:0/i-17:0); catalysed by 1-Acyl-sn-glycerol-3-phosphate acyltransferase (Agpat2)
4. PA(a-25:0/i-17:0) + Water => DG(a-25:0/i-17:0/0:0) + Phosphate; catalysed by Phosphatidate phosphatase (Lpin1)
5. DG(a-25:0/i-17:0/0:0) + Anteisotridecanoyl-CoA => TG(a-25:0/i-17:0/a-13:0) + Coenzyme A; catalysed by Diacylglycerol O-acyltransferase

## Proteins
Glycerol-3-phosphate dehydrogenase [NAD(+)], cytoplasmic (Gpd1, P13707)

## Metabolites
Anteisopentacosanoyl-CoA; Anteisotridecanoyl-CoA; Coenzyme A; DG(a-25:0/i-17:0/0:0); Dihydroxyacetone phosphate; Glycerol 3-phosphate; Hydrogen Ion; Isoheptadecanoyl-CoA; LysoPA(a-25:0/0:0); NAD; NADH; PA(a-25:0/i-17:0); Phosphate; TG(a-25:0/i-17:0/a-13:0); Water

## References
PMID 3027100, PMID 3755721, PMID 3015943, PMID 1721057, PMID 16682971, PMID 16141072, PMID 9299423, PMID 14656967, PMID 15367102, PMID 11792863, PMID 11138012, PMID 9789033